A KEGG organism pathway
Organism: Acinetobacter sp. ASP199 (Prokaryotes > Bacteria > other Gammaproteobacteria > Acinetobacter)
Projected from a reference pathway through KEGG orthologs, so not all of it need apply to this organism.
Only part of this genome's gene assignments is listed here.

## Reactions
- 2-Oxo-3-hydroxy-4-phosphobutanoate <=> O-Phospho-4-hydroxy-L-threonine. O-Phospho-4-hydroxy-L-threonine + 2-Oxoglutarate <=> 2-Oxo-3-hydroxy-4-phosphobutanoate + L-Glutamate (R05085, EC 2.6.1.52). Catalysed by phosphoserine aminotransferase: serC (IHE35_10070).
- O-Phospho-4-hydroxy-L-threonine => 2-Amino-3-oxo-4-phosphonooxybutyrate. O-Phospho-4-hydroxy-L-threonine + NAD+ <=> 2-Amino-3-oxo-4-phosphonooxybutyrate + NADH + H+ (R05681, EC 1.1.1.262). Catalysed by 4-hydroxythreonine-4-phosphate dehydrogenase: pdxA (IHE35_02870).
- 2-Amino-3-oxo-4-phosphonooxybutyrate => 3-Amino-2-oxopropyl phosphate. 2-Amino-3-oxo-4-phosphonooxybutyrate <=> 3-Amino-2-oxopropyl phosphate + CO2 (R07406, EC 1.1.1.262). Catalysed by 4-hydroxythreonine-4-phosphate dehydrogenase: pdxA.

Name of this pathway: Vitamin B6 metabolism - Acinetobacter sp. ASP199
KEGG pathway acaq00750
Class: Metabolism > Metabolism of cofactors and vitamins
